Methylglyoxal Metabolism in Fusobacterium mortiferum ATCC 9817
Subsystem of EMBL GEMs Fusobacterium mortiferum ATCC 9817, a genome-scale metabolic model of Fusobacterium mortiferum ATCC 9817. It holds 5 reactions and 6 genes.
The model file names no subsystems; reactions are grouped by the subsystem or pathway that their identifiers have in BiGG, VMH, KEGG or MetaCyc, so a group may be only a fragment of its pathway.

- H+ + D-Lactaldehyde + NADH ⇌ (R)-Propane-1,2-diol + NAD+ in the cytosol. Lacaldehyde reductase (R-propane-1,2-diol forming) (EC 1.1.1.77), encoded by fucO.
- Dihydroxyacetone phosphate → Methylglyoxal + Phosphate in the cytosol. Methylglyoxal synthase (EC 4.2.3.3), encoded by C4N19_RS04950 or mgsA (can also be spontaneous).
- H+ + Methylglyoxal + NADPH → L-Lactaldehyde + NADP+ in the cytosol. L-Lactaldehyde:NADP+ 1-oxidoreductase (EC 1.2.1.49), no gene assigned.
- Reduced glutathione + Methylglyoxal → (R)-S-Lactoylglutathione in the cytosol. Lactoylglutathione lyase (EC 4.4.1.5), encoded by C4N19_RS05235 or gloA2.
- H2O + (R)-S-Lactoylglutathione → Reduced glutathione + H+ + D-Lactate in the cytosol. Hydroxyacylglutathione hydrolase (EC 3.1.2.6), encoded by C4N19_RS12685.

Genes: C4N19_RS12685, fucO, C4N19_RS05235, gloA2, C4N19_RS04950, mgsA